iHsaEC21_clean (MSBIDynamics/HMPV-Host-VBOF): superpathway of cholesterol degradation I (cholesterol oxidase)
Organism: an organism or community that the file does not name
4 reactions and 13 genes.
The model file names no subsystems; reactions are grouped by the subsystem or pathway that their identifiers have in BiGG, VMH, KEGG or MetaCyc, so a group may be only a fragment of its pathway.

1. RXN-12702, EC 6.2.1.42
   (25S)-3-oxocholest-4-en-26-oate + ATP + CoA ⇌ (25S)-3-oxocholest-4-en-26-oyl-CoA + AMP + Diphosphate  (CCO-CYTOSOL)
   Genes: ACSM4 [G66_31311] or ACSM3 [HS00131] or ACSL4 [HS00935] or ACSL5 [HS01349] or ACSL3 [HS04703] or ACSM1 [HS09445] or ACSM5 [HS11973] or ACSL6 [HS15193] or ACSM6 [HS16174]

2. RXN-12710, EC 2.3.1.16
   3,22-dioxochol-4-en-24-oyl-CoA + CoA ⇌ 3-oxo-4-pregnene-20-carboxyl-CoA + Acetyl-CoA  (CCO-CYTOSOL)
   Genes: ACAA1 [HS00752] or HADHB [HS06436] or ACAA2 [HS09539]

3. RXN-12706, EC 2.3.1.176
   3,24-dioxocholest-4-en-26-oyl-CoA + CoA ⇌ 3-oxochol-4-en-24-oyl-CoA + Propanoyl-CoA  (CCO-CYTOSOL)
   Genes: SCP2 [HS03991]

4. RXN-12746, EC 6.2.1.41
   3-[(3aS,4S,7aS)-7a-methyl-1,5-dioxo-octahydro-1H-inden-4-yl]propanoate + ATP + CoA ⇌ 3-[(3aS,4S,7aS)-7a-methyl-1,5-dioxo-octahydro-1H-inden-4-yl]propanoyl-CoA + AMP + Diphosphate  (CCO-CYTOSOL)
   Genes: ACSM4 [G66_31311] or ACSM3 [HS00131] or ACSL4 [HS00935] or ACSL5 [HS01349] or ACSL3 [HS04703] or ACSM1 [HS09445] or ACSM5 [HS11973] or ACSL6 [HS15193] or ACSM6 [HS16174]

Genes: ACSM4, ACSM3, ACSL4, ACSL5, ACSL3, ACSM1, ACSM5, ACSL6, ACSM6, ACAA1, HADHB, ACAA2, SCP2